SRR9206447.asm1 (Gibbons-Lab/2021_microbiome_course_data): Glutamate metabolism
Organism: an organism or community that the file does not name
8 reactions and 16 genes.
The model file names no subsystems; reactions are grouped by the subsystem or pathway that their identifiers have in BiGG, VMH, KEGG or MetaCyc, so a group may be only a fragment of its pathway.

- L-Glutamine + H2O → L-Glutamate + Ammonium in the periplasm. Glutaminase (EC 1.4.1.13, 1.4.7.1, 3.5.1.2, 3.5.1.38, 4.3.3.6, 6.3.4.2, 6.3.5.2, 6.3.5.4, 6.3.5.5), encoded by k141_10_41 or k141_35_6.
- ATP + L-Glutamate + Ammonium → ADP + L-Glutamine + H+ + Phosphate in the cytosol. Glutamine synthetase (EC 6.3.1.2), encoded by k141_24_446.
- L-Glutamine + H2O → L-Glutamate + Ammonium in the cytosol. Glutaminase (EC 1.4.1.13, 1.4.7.1, 3.5.1.2, 3.5.1.38, 4.3.3.6, 6.3.4.2, 6.3.5.2, 6.3.5.4, 6.3.5.5), encoded by k141_10_47 or k141_13_72 or k141_16_56 or k141_35_6 or k141_44_21 or k141_44_22 or k141_87_20 or k141_98_36.
- L-Glutamate + H+ → 4-Aminobutanoate + CO2 in the cytosol. Glutamate Decarboxylase (EC 4.1.1.15), encoded by k141_109_24 or k141_16_55.
- L-Glutamate + H2O + Nicotinamide adenine dinucleotide ⇌ 2-Oxoglutarate + H+ + Nicotinamide adenine dinucleotide - reduced + Ammonium in the cytosol. Glutamate dehydrogenase  NAD (EC 1.4.1.2, 1.4.1.3, 1.4.1.4), encoded by k141_123_10.
- L-Glutamate + H2O + Nicotinamide adenine dinucleotide phosphate ⇌ 2-Oxoglutarate + H+ + Nicotinamide adenine dinucleotide phosphate - reduced + Ammonium in the cytosol. Glutamate dehydrogenase (NADP) (EC 1.4.1.13, 1.4.1.3, 1.4.1.4), encoded by k141_123_10 or (k141_44_18 and k141_98_36).
- 2-Oxoglutarate + L-Glutamine + H+ + Nicotinamide adenine dinucleotide - reduced → 2 L-Glutamate + Nicotinamide adenine dinucleotide in the cytosol. Glutamate synthase  NADH2 (EC 1.4.1.14), encoded by k141_28_33 or k141_44_18 or k141_98_36 or (k141_44_17 and k141_44_18).
- 2-Oxoglutarate + L-Glutamine + H+ + Nicotinamide adenine dinucleotide phosphate - reduced → 2 L-Glutamate + Nicotinamide adenine dinucleotide phosphate in the cytosol. Glutamate synthase (NADPH) (EC 1.4.1.13), encoded by k141_28_33 or k141_44_18 or k141_98_36 or (k141_44_17 and k141_44_18) or (k141_44_18 and k141_98_36).